Fatty acid oxidation in Clostridium difficile R20291
Subsystem of AGORA 1.03 Clostridium difficile R20291, a genome-scale metabolic model of Clostridium difficile R20291. It holds 9 reactions and 6 genes.

reaction | equation | compartment | EC | gene rule | PMID
ACACT2r: acetyl-CoA C-acyltransferase (butanoyl-CoA) (r) | Acetyl-CoA + Butanoyl-CoA <-> 3-Oxohexanoyl-CoA + Coenzyme A | cytosol | 2.3.1.16, 2.3.1.9 | 645463.20.peg.3009 or (645463.20.peg.2758 or 645463.20.peg.989 or 645463.20.peg.3009) | -
ACACT3r: acetyl-CoA C-acyltransferase (hexanoyl-CoA) (r) | Acetyl-CoA + Hexanoyl-CoA (n-C6:0CoA) <-> 3-Oxooctanoyl-CoA + Coenzyme A | cytosol | 2.3.1.9 | 645463.20.peg.3009 | -
ACACT4r: acetyl-CoA C-acyltransferase (octanoyl-CoA) (r) | Acetyl-CoA + Octanoyl-CoA (n-C8:0CoA) <-> 3-Oxodecanoyl-CoA + Coenzyme A | cytosol | 2.3.1.16, 2.3.1.9 | 645463.20.peg.3009 | -
ACACT5r: acetyl-CoA C-acyltransferase (decanoyl-CoA) (r) | Acetyl-CoA + Decanoyl-CoA (n-C10:0CoA) <-> 3-Oxododecanoyl-CoA + Coenzyme A | cytosol | 2.3.1.9 | 645463.20.peg.3009 | -
ACACT6r: acetyl-CoA C-acyltransferase (dodecanoyl-CoA) (r) | Acetyl-CoA + Dodecanoyl-CoA (n-C12:0CoA) <-> 3-Oxotetradecanoyl-CoA + Coenzyme A | cytosol | 2.3.1.16, 2.3.1.9 | 645463.20.peg.3009 | -
ACACT7r: acetyl-CoA C-acyltransferase (tetradecanoyl-CoA) (r) | Acetyl-CoA + Tetradecanoyl-CoA (n-C14:0CoA) <-> 3-oxopalmitoyl-CoA(4-) + Coenzyme A | cytosol | 2.3.1.155, 2.3.1.16, 2.3.1.9 | 645463.20.peg.3009 | -
ACCOAC: Acetyl Coenzyme A Carboxylase | Acetyl-CoA + ATP + Bicarbonate -> ADP + proton + Malonyl-CoA + hydrogenphosphate | cytosol | 6.4.1.2 | - | -
MCOATA: Malonyl Coenzyme A-Acp Transacylase | acyl carrier protein + Malonyl-CoA <-> Coenzyme A + Malonyl-[acyl-carrier protein] | cytosol | 2.3.1.-, 2.3.1.0, 2.3.1.39 | 645463.20.peg.1095 | -
ACOATA: Acetyl Coenzyme A Acp Transacylase | acyl carrier protein + Acetyl-CoA <-> Acetyl-ACP + Coenzyme A | cytosol | 2.3.1.-, 2.3.1.179, 2.3.1.180 | 645463.20.peg.1093 and 645463.20.peg.1098 | -